A KEGG organism pathway
Organism: Shigella sonnei Ss046 (Prokaryotes > Bacteria > Enterobacteria > Shigella)
The steps and any description are KEGG's general ones. This genome's genes are matched to them by orthology.

Reaction sequence 1:
1) Acetyl-[acyl-carrier protein] + Malonyl-[acyl-carrier protein] => Acetoacetyl-[acp]. Acetyl-[acyl-carrier protein] + Malonyl-[acyl-carrier protein] <=> Acetoacetyl-[acp] + CO2 + Acyl-carrier protein (R04355, EC 2.3.1.179, 2.3.1.41). Catalysed by 3-oxoacyl-[acyl-carrier-protein] synthase I: fabB (SSON_2381); 3-oxoacyl-[acyl-carrier-protein] synthase II: fabF (SSON_1115).
2) Acetoacetyl-[acp] => (3R)-3-Hydroxybutanoyl-[acyl-carrier protein]. (3R)-3-Hydroxybutanoyl-[acyl-carrier protein] + NADP+ <=> Acetoacetyl-[acp] + NADPH + H+ (R04533, EC 1.1.1.100). Catalysed by 3-oxoacyl-[acyl-carrier protein] reductase: fabG (SSON_1113).
3) (3R)-3-Hydroxybutanoyl-[acyl-carrier protein] => But-2-enoyl-[acyl-carrier protein]. (3R)-3-Hydroxybutanoyl-[acyl-carrier protein] <=> But-2-enoyl-[acyl-carrier protein] + H2O (R04428, EC 4.2.1.59). Catalysed by 3-hydroxyacyl-[acyl-carrier protein] dehydratase / trans-2-decenoyl-[acyl-carrier protein] isomerase: fabA (SSON_0958); 3-hydroxyacyl-[acyl-carrier-protein] dehydratase: fabZ (SSON_0192).
4) But-2-enoyl-[acyl-carrier protein] => Butyryl-[acp]. Butyryl-[acp] + NAD+ <=> But-2-enoyl-[acyl-carrier protein] + NADH + H+ (R04429, EC 1.3.1.9). Catalysed by enoyl-[acyl-carrier protein] reductase I: fabI (SSON_1852). Alternatively: Butyryl-[acp] + NADP+ <=> But-2-enoyl-[acyl-carrier protein] + NADPH + H+ (R04430, EC 1.3.1.10). Catalysed by enoyl-[acyl-carrier protein] reductase I: fabI.
5) Butyryl-[acp] + Malonyl-[acyl-carrier protein] => 3-Oxohexanoyl-[acp]. Butyryl-[acp] + Malonyl-[acyl-carrier protein] <=> 3-Oxohexanoyl-[acp] + CO2 + Acyl-carrier protein (R04952, EC 2.3.1.179, 2.3.1.41). Catalysed by 3-oxoacyl-[acyl-carrier-protein] synthase I: fabB; 3-oxoacyl-[acyl-carrier-protein] synthase II: fabF.
6) 3-Oxohexanoyl-[acp] => (3R)-3-Hydroxyhexanoyl-[acyl-carrier protein]. (3R)-3-Hydroxyhexanoyl-[acyl-carrier protein] + NADP+ <=> 3-Oxohexanoyl-[acp] + NADPH + H+ (R04953, EC 1.1.1.100). Catalysed by 3-oxoacyl-[acyl-carrier protein] reductase: fabG.
7) (3R)-3-Hydroxyhexanoyl-[acyl-carrier protein] => trans-Hex-2-enoyl-[acp]. (3R)-3-Hydroxyhexanoyl-[acyl-carrier protein] <=> trans-Hex-2-enoyl-[acp] + H2O (R04954, EC 4.2.1.59). Catalysed by 3-hydroxyacyl-[acyl-carrier protein] dehydratase / trans-2-decenoyl-[acyl-carrier protein] isomerase: fabA; 3-hydroxyacyl-[acyl-carrier-protein] dehydratase: fabZ.
8) trans-Hex-2-enoyl-[acp] => Hexanoyl-[acp]. Hexanoyl-[acp] + NAD+ <=> trans-Hex-2-enoyl-[acp] + NADH + H+ (R04955, EC 1.3.1.9). Catalysed by enoyl-[acyl-carrier protein] reductase I: fabI. Alternatively: Hexanoyl-[acp] + NADP+ <=> trans-Hex-2-enoyl-[acp] + NADPH + H+ (R04956, EC 1.3.1.10). Catalysed by enoyl-[acyl-carrier protein] reductase I: fabI.
9) Hexanoyl-[acp] + Malonyl-[acyl-carrier protein] => 3-Oxooctanoyl-[acp]. Hexanoyl-[acp] + Malonyl-[acyl-carrier protein] <=> 3-Oxooctanoyl-[acp] + CO2 + Acyl-carrier protein (R04957, EC 2.3.1.179, 2.3.1.41). Catalysed by 3-oxoacyl-[acyl-carrier-protein] synthase I: fabB; 3-oxoacyl-[acyl-carrier-protein] synthase II: fabF.
10) 3-Oxooctanoyl-[acp] => (3R)-3-Hydroxyoctanoyl-[acyl-carrier protein]. (3R)-3-Hydroxyoctanoyl-[acyl-carrier protein] + NADP+ <=> 3-Oxooctanoyl-[acp] + NADPH + H+ (R04536, EC 1.1.1.100). Catalysed by 3-oxoacyl-[acyl-carrier protein] reductase: fabG.
11) (3R)-3-Hydroxyoctanoyl-[acyl-carrier protein] => trans-Oct-2-enoyl-[acp]. (3R)-3-Hydroxyoctanoyl-[acyl-carrier protein] <=> trans-Oct-2-enoyl-[acp] + H2O (R04537, EC 4.2.1.59). Catalysed by 3-hydroxyacyl-[acyl-carrier protein] dehydratase / trans-2-decenoyl-[acyl-carrier protein] isomerase: fabA; 3-hydroxyacyl-[acyl-carrier-protein] dehydratase: fabZ.
12) trans-Oct-2-enoyl-[acp] => Octanoyl-[acp]. Octanoyl-[acp] + NAD+ <=> trans-Oct-2-enoyl-[acp] + NADH + H+ (R04958, EC 1.3.1.9). Catalysed by enoyl-[acyl-carrier protein] reductase I: fabI. Alternatively: Octanoyl-[acp] + NADP+ <=> trans-Oct-2-enoyl-[acp] + NADPH + H+ (R04959, EC 1.3.1.10). Catalysed by enoyl-[acyl-carrier protein] reductase I: fabI.
13) Octanoyl-[acp] + Malonyl-[acyl-carrier protein] => 3-Oxodecanoyl-[acp]. Octanoyl-[acp] + Malonyl-[acyl-carrier protein] <=> 3-Oxodecanoyl-[acp] + CO2 + Acyl-carrier protein (R04960, EC 2.3.1.179, 2.3.1.41). Catalysed by 3-oxoacyl-[acyl-carrier-protein] synthase I: fabB; 3-oxoacyl-[acyl-carrier-protein] synthase II: fabF.
14) 3-Oxodecanoyl-[acp] => (3R)-3-Hydroxydecanoyl-[acyl-carrier protein]. (3R)-3-Hydroxydecanoyl-[acyl-carrier protein] + NADP+ <=> 3-Oxodecanoyl-[acp] + NADPH (R04534, EC 1.1.1.100). Catalysed by 3-oxoacyl-[acyl-carrier protein] reductase: fabG.
15) (3R)-3-Hydroxydecanoyl-[acyl-carrier protein] => trans-Dec-2-enoyl-[acp]. (3R)-3-Hydroxydecanoyl-[acyl-carrier protein] <=> trans-Dec-2-enoyl-[acp] + H2O (R04535, EC 4.2.1.59). Catalysed by 3-hydroxyacyl-[acyl-carrier protein] dehydratase / trans-2-decenoyl-[acyl-carrier protein] isomerase: fabA; 3-hydroxyacyl-[acyl-carrier-protein] dehydratase: fabZ.
16) trans-Dec-2-enoyl-[acp] => Decanoyl-[acp]. Decanoyl-[acp] + NAD+ <=> trans-Dec-2-enoyl-[acp] + NADH + H+ (R04961, EC 1.3.1.9). Catalysed by enoyl-[acyl-carrier protein] reductase I: fabI. Alternatively: Decanoyl-[acp] + NADP+ <=> trans-Dec-2-enoyl-[acp] + NADPH + H+ (R04962, EC 1.3.1.10). Catalysed by enoyl-[acyl-carrier protein] reductase I: fabI.
17) Decanoyl-[acp] + Malonyl-[acyl-carrier protein] => 3-Oxododecanoyl-[acp]. Decanoyl-[acp] + Malonyl-[acyl-carrier protein] <=> 3-Oxododecanoyl-[acp] + CO2 + Acyl-carrier protein (R04963, EC 2.3.1.179, 2.3.1.41). Catalysed by 3-oxoacyl-[acyl-carrier-protein] synthase I: fabB; 3-oxoacyl-[acyl-carrier-protein] synthase II: fabF.
18) 3-Oxododecanoyl-[acp] => (3R)-3-Hydroxydodecanoyl-[acyl-carrier protein]. (3R)-3-Hydroxydodecanoyl-[acyl-carrier protein] + NADP+ <=> 3-Oxododecanoyl-[acp] + NADPH + H+ (R04964, EC 1.1.1.100). Catalysed by 3-oxoacyl-[acyl-carrier protein] reductase: fabG.
19) (3R)-3-Hydroxydodecanoyl-[acyl-carrier protein] => trans-Dodec-2-enoyl-[acp]. (3R)-3-Hydroxydodecanoyl-[acyl-carrier protein] <=> trans-Dodec-2-enoyl-[acp] + H2O (R04965, EC 4.2.1.59). Catalysed by 3-hydroxyacyl-[acyl-carrier protein] dehydratase / trans-2-decenoyl-[acyl-carrier protein] isomerase: fabA; 3-hydroxyacyl-[acyl-carrier-protein] dehydratase: fabZ.
20) trans-Dodec-2-enoyl-[acp] => Dodecanoyl-[acyl-carrier protein]. Dodecanoyl-[acyl-carrier protein] + NAD+ <=> trans-Dodec-2-enoyl-[acp] + NADH + H+ (R04724, EC 1.3.1.9). Catalysed by enoyl-[acyl-carrier protein] reductase I: fabI. Alternatively: Dodecanoyl-[acyl-carrier protein] + NADP+ <=> trans-Dodec-2-enoyl-[acp] + NADPH + H+ (R04725, EC 1.3.1.10). Catalysed by enoyl-[acyl-carrier protein] reductase I: fabI.
21) Dodecanoyl-[acyl-carrier protein] + Malonyl-[acyl-carrier protein] => 3-Oxotetradecanoyl-[acp]. Dodecanoyl-[acyl-carrier protein] + Malonyl-[acyl-carrier protein] <=> 3-Oxotetradecanoyl-[acp] + CO2 + Acyl-carrier protein (R04726, EC 2.3.1.179, 2.3.1.41). Catalysed by 3-oxoacyl-[acyl-carrier-protein] synthase I: fabB; 3-oxoacyl-[acyl-carrier-protein] synthase II: fabF.
22) 3-Oxotetradecanoyl-[acp] => (3R)-3-Hydroxytetradecanoyl-[acyl-carrier protein]. (3R)-3-Hydroxytetradecanoyl-[acyl-carrier protein] + NADP+ <=> 3-Oxotetradecanoyl-[acp] + NADPH + H+ (R04566, EC 1.1.1.100). Catalysed by 3-oxoacyl-[acyl-carrier protein] reductase: fabG.
23) (3R)-3-Hydroxytetradecanoyl-[acyl-carrier protein] => trans-Tetradec-2-enoyl-[acp]. (3R)-3-Hydroxytetradecanoyl-[acyl-carrier protein] <=> trans-Tetradec-2-enoyl-[acp] + H2O (R04568, EC 4.2.1.59). Catalysed by 3-hydroxyacyl-[acyl-carrier protein] dehydratase / trans-2-decenoyl-[acyl-carrier protein] isomerase: fabA; 3-hydroxyacyl-[acyl-carrier-protein] dehydratase: fabZ.
24) trans-Tetradec-2-enoyl-[acp] => Tetradecanoyl-[acp]. Tetradecanoyl-[acp] + NAD+ <=> trans-Tetradec-2-enoyl-[acp] + NADH + H+ (R04966, EC 1.3.1.9). Catalysed by enoyl-[acyl-carrier protein] reductase I: fabI. Alternatively: Tetradecanoyl-[acp] + NADP+ <=> trans-Tetradec-2-enoyl-[acp] + NADPH + H+ (R04967, EC 1.3.1.10). Catalysed by enoyl-[acyl-carrier protein] reductase I: fabI.
25) Tetradecanoyl-[acp] + Malonyl-[acyl-carrier protein] => 3-Oxohexadecanoyl-[acp]. Tetradecanoyl-[acp] + Malonyl-[acyl-carrier protein] <=> 3-Oxohexadecanoyl-[acp] + CO2 + Acyl-carrier protein (R04968, EC 2.3.1.179, 2.3.1.41). Catalysed by 3-oxoacyl-[acyl-carrier-protein] synthase I: fabB; 3-oxoacyl-[acyl-carrier-protein] synthase II: fabF.
26) 3-Oxohexadecanoyl-[acp] => (3R)-3-Hydroxypalmitoyl-[acyl-carrier protein]. (3R)-3-Hydroxypalmitoyl-[acyl-carrier protein] + NADP+ <=> 3-Oxohexadecanoyl-[acp] + NADPH + H+ (R04543, EC 1.1.1.100). Catalysed by 3-oxoacyl-[acyl-carrier protein] reductase: fabG.
27) (3R)-3-Hydroxypalmitoyl-[acyl-carrier protein] => trans-Hexadec-2-enoyl-[acp]. (3R)-3-Hydroxypalmitoyl-[acyl-carrier protein] <=> trans-Hexadec-2-enoyl-[acp] + H2O (R04544, EC 4.2.1.59). Catalysed by 3-hydroxyacyl-[acyl-carrier protein] dehydratase / trans-2-decenoyl-[acyl-carrier protein] isomerase: fabA; 3-hydroxyacyl-[acyl-carrier-protein] dehydratase: fabZ.
28) trans-Hexadec-2-enoyl-[acp] => Hexadecanoyl-[acp]. Hexadecanoyl-[acp] + NAD+ <=> trans-Hexadec-2-enoyl-[acp] + NADH + H+ (R04969, EC 1.3.1.9). Catalysed by enoyl-[acyl-carrier protein] reductase I: fabI. Alternatively: Hexadecanoyl-[acp] + NADP+ <=> trans-Hexadec-2-enoyl-[acp] + NADPH + H+ (R04970, EC 1.3.1.10). Catalysed by enoyl-[acyl-carrier protein] reductase I: fabI.

Reaction sequence 2 (genes listed for only part of it):
1) Palmitoyl-CoA => trans-Hexadec-2-enoyl-CoA. Palmitoyl-CoA + FAD <=> trans-Hexadec-2-enoyl-CoA + FADH2 (R01279, EC 1.3.99.-). Catalysed by acyl-CoA dehydrogenase: yafH (SSON_0263).
2) trans-Hexadec-2-enoyl-CoA <=> (S)-3-Hydroxyhexadecanoyl-CoA. (S)-3-Hydroxyhexadecanoyl-CoA <=> trans-Hexadec-2-enoyl-CoA + H2O (R04738, EC 4.2.1.17). Catalysed by 3-hydroxyacyl-CoA dehydrogenase / enoyl-CoA hydratase / 3-hydroxybutyryl-CoA epimerase: SSON_2397; 3-hydroxyacyl-CoA dehydrogenase / enoyl-CoA hydratase / 3-hydroxybutyryl-CoA epimerase / enoyl-CoA isomerase: fadB (SSON_4019).
3) (S)-3-Hydroxyhexadecanoyl-CoA <=> 3-Oxopalmitoyl-CoA. (S)-3-Hydroxyhexadecanoyl-CoA + NAD+ <=> 3-Oxopalmitoyl-CoA + NADH + H+ (R04737, EC 1.1.1.35). Catalysed by 3-hydroxyacyl-CoA dehydrogenase / enoyl-CoA hydratase / 3-hydroxybutyryl-CoA epimerase: SSON_2397; 3-hydroxyacyl-CoA dehydrogenase / enoyl-CoA hydratase / 3-hydroxybutyryl-CoA epimerase / enoyl-CoA isomerase: fadB.
4) 3-Oxopalmitoyl-CoA <=> Tetradecanoyl-CoA + Acetyl-CoA. Tetradecanoyl-CoA + Acetyl-CoA <=> CoA + 3-Oxopalmitoyl-CoA (R03991, EC 2.3.1.16). Catalysed by acetyl-CoA acyltransferase: SSON_2398, fadA (SSON_4018).
5) Tetradecanoyl-CoA => trans-Tetradec-2-enoyl-CoA. Tetradecanoyl-CoA + FAD <=> trans-Tetradec-2-enoyl-CoA + FADH2 (R03990, EC 1.3.99.-). Catalysed by acyl-CoA dehydrogenase: yafH.
6) trans-Tetradec-2-enoyl-CoA <=> (S)-3-Hydroxytetradecanoyl-CoA. (S)-3-Hydroxytetradecanoyl-CoA <=> trans-Tetradec-2-enoyl-CoA + H2O (R04740, EC 4.2.1.17). Catalysed by 3-hydroxyacyl-CoA dehydrogenase / enoyl-CoA hydratase / 3-hydroxybutyryl-CoA epimerase: SSON_2397; 3-hydroxyacyl-CoA dehydrogenase / enoyl-CoA hydratase / 3-hydroxybutyryl-CoA epimerase / enoyl-CoA isomerase: fadB.
7) (S)-3-Hydroxytetradecanoyl-CoA <=> 3-Oxotetradecanoyl-CoA. (S)-3-Hydroxytetradecanoyl-CoA + NAD+ <=> 3-Oxotetradecanoyl-CoA + NADH (R04739, EC 1.1.1.35). Catalysed by 3-hydroxyacyl-CoA dehydrogenase / enoyl-CoA hydratase / 3-hydroxybutyryl-CoA epimerase: SSON_2397; 3-hydroxyacyl-CoA dehydrogenase / enoyl-CoA hydratase / 3-hydroxybutyryl-CoA epimerase / enoyl-CoA isomerase: fadB.
8) 3-Oxotetradecanoyl-CoA <=> Lauroyl-CoA + Acetyl-CoA. Lauroyl-CoA + Acetyl-CoA <=> CoA + 3-Oxotetradecanoyl-CoA (R03858, EC 2.3.1.16). Catalysed by acetyl-CoA acyltransferase: SSON_2398, fadA.
9) Lauroyl-CoA => 2-trans-Dodecenoyl-CoA. Lauroyl-CoA + FAD <=> 2-trans-Dodecenoyl-CoA + FADH2 (R03857, EC 1.3.99.-). Catalysed by acyl-CoA dehydrogenase: yafH.
10) 2-trans-Dodecenoyl-CoA <=> (S)-3-Hydroxydodecanoyl-CoA. (S)-3-Hydroxydodecanoyl-CoA <=> 2-trans-Dodecenoyl-CoA + H2O (R04170, EC 4.2.1.17). Catalysed by 3-hydroxyacyl-CoA dehydrogenase / enoyl-CoA hydratase / 3-hydroxybutyryl-CoA epimerase: SSON_2397; 3-hydroxyacyl-CoA dehydrogenase / enoyl-CoA hydratase / 3-hydroxybutyryl-CoA epimerase / enoyl-CoA isomerase: fadB.
11) (S)-3-Hydroxydodecanoyl-CoA <=> 3-Oxododecanoyl-CoA. (S)-3-Hydroxydodecanoyl-CoA + NAD+ <=> 3-Oxododecanoyl-CoA + NADH + H+ (R04741, EC 1.1.1.35). Catalysed by 3-hydroxyacyl-CoA dehydrogenase / enoyl-CoA hydratase / 3-hydroxybutyryl-CoA epimerase: SSON_2397; 3-hydroxyacyl-CoA dehydrogenase / enoyl-CoA hydratase / 3-hydroxybutyryl-CoA epimerase / enoyl-CoA isomerase: fadB.
12) 3-Oxododecanoyl-CoA <=> Decanoyl-CoA + Acetyl-CoA. Decanoyl-CoA + Acetyl-CoA <=> CoA + 3-Oxododecanoyl-CoA (R04742, EC 2.3.1.16). Catalysed by acetyl-CoA acyltransferase: SSON_2398, fadA.
13) Decanoyl-CoA => trans-Dec-2-enoyl-CoA. Decanoyl-CoA + FAD <=> trans-Dec-2-enoyl-CoA + FADH2 (R04754, EC 1.3.99.-). Catalysed by acyl-CoA dehydrogenase: yafH.
14) trans-Dec-2-enoyl-CoA <=> (S)-Hydroxydecanoyl-CoA. (S)-Hydroxydecanoyl-CoA <=> trans-Dec-2-enoyl-CoA + H2O (R04744, EC 4.2.1.17). Catalysed by 3-hydroxyacyl-CoA dehydrogenase / enoyl-CoA hydratase / 3-hydroxybutyryl-CoA epimerase: SSON_2397; 3-hydroxyacyl-CoA dehydrogenase / enoyl-CoA hydratase / 3-hydroxybutyryl-CoA epimerase / enoyl-CoA isomerase: fadB.
15) (S)-Hydroxydecanoyl-CoA <=> 3-Oxodecanoyl-CoA. Reaction R04743. No gene is listed for this step.
16) 3-Oxodecanoyl-CoA <=> Octanoyl-CoA + Acetyl-CoA. Octanoyl-CoA + Acetyl-CoA <=> CoA + 3-Oxodecanoyl-CoA (R03778, EC 2.3.1.16). Catalysed by acetyl-CoA acyltransferase: SSON_2398, fadA.
17) Octanoyl-CoA => trans-Oct-2-enoyl-CoA. Octanoyl-CoA + FAD <=> trans-Oct-2-enoyl-CoA + FADH2 (R03777, EC 1.3.99.-). Catalysed by acyl-CoA dehydrogenase: yafH.
18) trans-Oct-2-enoyl-CoA <=> (S)-3-Hydroxyoctanoyl-CoA. (S)-3-Hydroxyoctanoyl-CoA <=> trans-Oct-2-enoyl-CoA + H2O (R04746, EC 4.2.1.17). Catalysed by 3-hydroxyacyl-CoA dehydrogenase / enoyl-CoA hydratase / 3-hydroxybutyryl-CoA epimerase: SSON_2397; 3-hydroxyacyl-CoA dehydrogenase / enoyl-CoA hydratase / 3-hydroxybutyryl-CoA epimerase / enoyl-CoA isomerase: fadB.
19) (S)-3-Hydroxyoctanoyl-CoA <=> 3-Oxooctanoyl-CoA. (S)-3-Hydroxyoctanoyl-CoA + NAD+ <=> 3-Oxooctanoyl-CoA + NADH + H+ (R04745, EC 1.1.1.35). Catalysed by 3-hydroxyacyl-CoA dehydrogenase / enoyl-CoA hydratase / 3-hydroxybutyryl-CoA epimerase: SSON_2397; 3-hydroxyacyl-CoA dehydrogenase / enoyl-CoA hydratase / 3-hydroxybutyryl-CoA epimerase / enoyl-CoA isomerase: fadB.
20) 3-Oxooctanoyl-CoA <=> Hexanoyl-CoA + Acetyl-CoA. Hexanoyl-CoA + Acetyl-CoA <=> CoA + 3-Oxooctanoyl-CoA (R04747, EC 2.3.1.16). Catalysed by acetyl-CoA acyltransferase: SSON_2398, fadA.
21) Hexanoyl-CoA => trans-Hex-2-enoyl-CoA. Hexanoyl-CoA + FAD <=> trans-Hex-2-enoyl-CoA + FADH2 (R04751, EC 1.3.99.-). Catalysed by acyl-CoA dehydrogenase: yafH.
22) trans-Hex-2-enoyl-CoA <=> (S)-Hydroxyhexanoyl-CoA. (S)-Hydroxyhexanoyl-CoA <=> trans-Hex-2-enoyl-CoA + H2O (R04749, EC 4.2.1.17). Catalysed by 3-hydroxyacyl-CoA dehydrogenase / enoyl-CoA hydratase / 3-hydroxybutyryl-CoA epimerase: SSON_2397; 3-hydroxyacyl-CoA dehydrogenase / enoyl-CoA hydratase / 3-hydroxybutyryl-CoA epimerase / enoyl-CoA isomerase: fadB.
23) (S)-Hydroxyhexanoyl-CoA <=> 3-Oxohexanoyl-CoA. (S)-Hydroxyhexanoyl-CoA + NAD+ <=> 3-Oxohexanoyl-CoA + NADH + H+ (R04748, EC 1.1.1.35). Catalysed by 3-hydroxyacyl-CoA dehydrogenase / enoyl-CoA hydratase / 3-hydroxybutyryl-CoA epimerase: SSON_2397; 3-hydroxyacyl-CoA dehydrogenase / enoyl-CoA hydratase / 3-hydroxybutyryl-CoA epimerase / enoyl-CoA isomerase: fadB.
24) 3-Oxohexanoyl-CoA <=> Butanoyl-CoA + Acetyl-CoA. Acetyl-CoA + Butanoyl-CoA <=> CoA + 3-Oxohexanoyl-CoA (R01177, EC 2.3.1.16, 2.3.1.9). Catalysed by acetyl-CoA C-acetyltransferase: atoB (SSON_2283), yqeF (SSON_3004); acetyl-CoA acyltransferase: SSON_2398, fadA.
25) Butanoyl-CoA <=> Crotonoyl-CoA. Butanoyl-CoA + FAD <=> FADH2 + Crotonoyl-CoA (R01175, EC 1.3.99.-). Catalysed by acyl-CoA dehydrogenase: yafH.
26) Crotonoyl-CoA <=> (S)-3-Hydroxybutanoyl-CoA. (S)-3-Hydroxybutanoyl-CoA <=> Crotonoyl-CoA + H2O (R03026, EC 4.2.1.17). Catalysed by 3-hydroxyacyl-CoA dehydrogenase / enoyl-CoA hydratase / 3-hydroxybutyryl-CoA epimerase: SSON_2397; 3-hydroxyacyl-CoA dehydrogenase / enoyl-CoA hydratase / 3-hydroxybutyryl-CoA epimerase / enoyl-CoA isomerase: fadB.
27) (S)-3-Hydroxybutanoyl-CoA <=> Acetoacetyl-CoA. (S)-3-Hydroxybutanoyl-CoA + NAD+ <=> Acetoacetyl-CoA + NADH + H+ (R01975, EC 1.1.1.35). Catalysed by 3-hydroxyacyl-CoA dehydrogenase / enoyl-CoA hydratase / 3-hydroxybutyryl-CoA epimerase: SSON_2397; 3-hydroxyacyl-CoA dehydrogenase / enoyl-CoA hydratase / 3-hydroxybutyryl-CoA epimerase / enoyl-CoA isomerase: fadB.
28) Acetoacetyl-CoA <=> Acetyl-CoA. 2 Acetyl-CoA <=> CoA + Acetoacetyl-CoA (R00238, EC 2.3.1.16, 2.3.1.9). Catalysed by acetyl-CoA C-acetyltransferase: atoB, yqeF; acetyl-CoA acyltransferase: SSON_2398, fadA.

Reaction sequence 3 (genes listed for only part of it):
1) Acetyl-CoA => Malonyl-CoA. ATP + Acetyl-CoA + HCO3- <=> ADP + Orthophosphate + Malonyl-CoA (R00742, EC 6.4.1.2). Catalysed by acetyl-CoA carboxylase, biotin carboxylase subunit: accC (SSON_3397); acetyl-CoA carboxylase carboxyl transferase subunit alpha: accA (SSON_0197); acetyl-CoA carboxylase carboxyl transferase subunit beta: accD (SSON_2374); acetyl-CoA carboxylase biotin carboxyl carrier protein: accB (SSON_3396).
2) Malonyl-CoA => Malonyl-[acyl-carrier protein]. Malonyl-CoA + Acyl-carrier protein <=> CoA + Malonyl-[acyl-carrier protein] (R01626, EC 2.3.1.39). Catalysed by [acyl-carrier-protein] S-malonyltransferase: fabD (SSON_1112).
3) From the substrate of step 1: Acetyl-CoA => Acetyl-[acyl-carrier protein]. Reaction R01624. No gene is listed for this step.
4) Acetyl-[acyl-carrier protein] + Malonyl-[acyl-carrier protein] => Acetoacetyl-[acp]. Reaction R04355 (fabB, fabF), as in step 1 of reaction sequence 1.
Alternative to steps 3-4: Acetyl-CoA + Malonyl-[acyl-carrier protein] => Acetoacetyl-[acp]. Acetyl-CoA + Malonyl-[acyl-carrier protein] <=> Acetoacetyl-[acp] + CoA + CO2 (R10707, EC 2.3.1.180). Catalysed by 3-oxoacyl-[acyl-carrier-protein] synthase III: fabH (SSON_1111).

Further reactions:
Hexadecanoic acid => Palmitoyl-CoA. ATP + Hexadecanoic acid + CoA <=> AMP + Palmitoyl-CoA + Diphosphate (R01280, EC 6.2.1.3). Catalysed by long-chain-fatty-acid---CoA ligase: fadD (SSON_1356).
Hexadecanoyl-[acp] => 3-Oxostearoyl-[acp]. Hexadecanoyl-[acp] + Malonyl-[acyl-carrier protein] <=> 3-Oxostearoyl-[acp] + Acyl-carrier protein + CO2 (R07762, EC 2.3.1.179, 2.3.1.41). Catalysed by 3-oxoacyl-[acyl-carrier-protein] synthase I: fabB; 3-oxoacyl-[acyl-carrier-protein] synthase II: fabF.
3-Oxostearoyl-[acp] => (3R)-3-Hydroxyoctadecanoyl-[acyl-carrier protein]. 3-Oxostearoyl-[acp] + NADPH + H+ <=> (3R)-3-Hydroxyoctadecanoyl-[acyl-carrier protein] + NADP+ (R07763, EC 1.1.1.100). Catalysed by 3-oxoacyl-[acyl-carrier protein] reductase: fabG.
(3R)-3-Hydroxyoctadecanoyl-[acyl-carrier protein] => (2E)-Octadecenoyl-[acp]. (3R)-3-Hydroxyoctadecanoyl-[acyl-carrier protein] <=> (2E)-Octadecenoyl-[acp] + H2O (R07764, EC 2.3.1.-, 4.2.1.-). Catalysed by 3-hydroxyacyl-[acyl-carrier-protein] dehydratase: fabZ.
(2E)-Octadecenoyl-[acp] => Octadecanoyl-[acyl-carrier protein]. (2E)-Octadecenoyl-[acp] + NADH + H+ <=> Octadecanoyl-[acyl-carrier protein] + NAD+ (R07765, EC 1.3.1.9). Catalysed by enoyl-[acyl-carrier protein] reductase I: fabI.

This pathway is Fatty acid metabolism - Shigella sonnei Ss046.
KEGG pathway ssn01212
Class: Pathway map

Modules complete in this genome:
beta-Oxidation, acyl-CoA synthesis (M00086)
Fatty acid biosynthesis, initiation (M00082)
Fatty acid biosynthesis, elongation (M00083)
beta-Oxidation (M00087)
